A KEGG organism pathway
Organism: Pecten maximus (king scallop) (Eukaryotes > Animals > other Protostomes > Mollusks) (part 10 of 11)
Derived from the reference map by orthology, which does not show that the pathway is active here.

Further reactions:
* Type II B antigen <=> III3,IV2Fuca,IV3Gala-nLc4-Cer. Type II B antigen + GDP-L-fucose <=> III3,IV2Fuca,IV3Gala-nLc4-Cer + GDP (R13174, EC 2.4.1.65). Catalysed by galactoside 3(4)-fucosyltransferase 3: 117336925.
* Paragloboside <=> IV2Fuc-nLc4Cer. GDP-L-fucose + Paragloboside <=> GDP + IV2Fuc-nLc4Cer (R06024, EC 2.4.1.69). Catalysed by galactoside 2-L-fucosyltransferase 1/2: 117315942, 117336348, 117338129, 117339346, 117341595.
* IV2Fuc-nLc4Cer <=> III3,IV2Fuc-nLc4Cer. GDP-L-fucose + IV2Fuc-nLc4Cer <=> GDP + III3,IV2Fuc-nLc4Cer (R06095, EC 2.4.1.65). Catalysed by galactoside 3(4)-fucosyltransferase 3: 117336925.
* Paragloboside <=> III3Fuc-nLc4Cer. GDP-L-fucose + Paragloboside <=> GDP + III3Fuc-nLc4Cer (R06025, EC 2.4.1.65). Catalysed by galactoside 3(4)-fucosyltransferase 3: 117336925.
* L-Fucose <=> L-Fucono-1,5-lactone. L-Fucose + NAD+ <=> L-Fucono-1,5-lactone + NADH + H+ (R08926, EC 1.1.1.122). Catalysed by D-threo-aldose 1-dehydrogenase: 117335634.
* Dolichyl diphosphate <=> Dolichyl phosphate. Dolichyl diphosphate + H2O <=> Dolichyl phosphate + Orthophosphate (R01004, EC 3.6.1.43). Catalysed by dolichyldiphosphatase: 117322053.
* Peptide <=> L-Proline. Peptide + H2O <=> L-Proline + Peptide (R00135, EC 3.4.11.5). Catalysed by cytosol aminopeptidase: 117338834.
* Pyridoxal <=> Pyridoxal phosphate. Pyridoxal phosphate + H2O <=> Pyridoxal + Orthophosphate (R00173, EC 3.1.3.74). Catalysed by pyridoxal phosphate phosphatase PHOSPHO2: 117344053.
* P1,P3-Bis(5'-adenosyl) triphosphate <=> ADP. P1,P3-Bis(5'-adenosyl) triphosphate + H2O <=> ADP + AMP (R00187, EC 3.6.1.29). Catalysed by ectonucleotide pyrophosphatase/phosphodiesterase family member 4: 117327231.
* 4-Hydroxy-2-oxoglutarate <=> Glyoxylate. 4-Hydroxy-2-oxoglutarate <=> Pyruvate + Glyoxylate (R00470, EC 4.1.3.16). Catalysed by 4-hydroxy-2-oxoglutarate aldolase: 117339557.
* L-Asparagine <=> L-Aspartate. L-Asparagine + H2O <=> L-Aspartate + Ammonia (R00485, EC 3.5.1.1). Catalysed by L-asparaginase / beta-aspartyl-peptidase: 117344037.
* L-Asparagine <=> L-Aspartate. ATP + L-Aspartate + L-Glutamine + H2O <=> AMP + Diphosphate + L-Asparagine + L-Glutamate (R00578, EC 6.3.5.4). Catalysed by asparagine synthase (glutamine-hydrolysing): 117333905, 117343481.
* ITP <=> IDP. ITP + H2O <=> IDP + Orthophosphate (R00719, EC 3.6.1.5). Catalysed by apyrase: 117338745.
* IDP <=> IMP. IDP + H2O <=> IMP + Orthophosphate (R00961, EC 3.6.1.5, 3.6.1.6, 3.6.1.64). Catalysed by apyrase: 117338745; soluble calcium-activated nucleotidase 1: 117329991; U8 snoRNA-decapping enzyme: 117321138, 117332919.
* ITP <=> IMP. ITP + H2O <=> IMP + Diphosphate (R00720, EC 3.6.1.66). Catalysed by XTP/dITP diphosphohydrolase: 117326281.
* ITP <=> IDP. ATP + IDP <=> ADP + ITP (R00722, EC 2.7.4.6). Catalysed by nucleoside-diphosphate kinase: 117324114, 117342040; adenylate/nucleoside-diphosphate kinase: 117327230.
* Ethanol <=> Acetaldehyde. Ethanol + NADP+ <=> Acetaldehyde + NADPH + H+ (R00746, EC 1.1.1.2). Catalysed by alcohol dehydrogenase (NADP+): 117336526, 117341597.
* Ethanol <=> Acetaldehyde. Ethanol + NAD+ <=> Acetaldehyde + NADH + H+ (R00754, EC 1.1.1.1). Catalysed by S-(hydroxymethyl)glutathione dehydrogenase / alcohol dehydrogenase: 117318518, 117338976.
* beta-Alanyl-L-arginine <=> beta-Alanine. ATP + L-Arginine + beta-Alanine <=> ADP + Orthophosphate + beta-Alanyl-L-arginine (R00912, EC 6.3.2.11). Catalysed by carnosine synthase: 117317717.
* P1,P4-Bis(5'-uridyl) tetraphosphate <=> UTP. P1,P4-Bis(5'-uridyl) tetraphosphate + H2O <=> UTP + UMP (R00969, EC 3.6.1.17). Catalysed by bis(5'-nucleosidyl)-tetraphosphatase: 117334180.
* Dolichyl phosphate D-mannose <=> GDP-mannose + Dolichyl phosphate. GDP-mannose + Dolichyl phosphate <=> GDP + Dolichyl phosphate D-mannose (R01009, EC 2.4.1.83). Catalysed by dolichol-phosphate mannosyltransferase: 117337481; dolichol phosphate-mannose biosynthesis regulatory protein: 117315317; dolichol-phosphate mannosyltransferase subunit 3: 117331886.
* D-Ribose <=> D-Ribose 5-phosphate. ATP + D-Ribose <=> ADP + D-Ribose 5-phosphate (R01051, EC 2.7.1.15). Catalysed by ribokinase: 117322870.
* ADP-ribose <=> D-Ribose 5-phosphate. ADP-ribose + H2O <=> AMP + D-Ribose 5-phosphate (R01054, EC 3.6.1.13). Catalysed by ADP-ribose diphosphatase / 8-oxo-dGDP phosphatase / ADP-D-ribose pyrophosphorylase: 117331692; ADP-ribose diphosphatase: 117329600.
* Histamine <=> L-Histidine. L-Histidine <=> Histamine + CO2 (R01167, EC 4.1.1.22). Catalysed by histidine decarboxylase: 117315931.
* P1,P4-Bis(5'-guanosyl) tetraphosphate <=> GTP. P1,P4-Bis(5'-guanosyl) tetraphosphate + H2O <=> GTP + GMP (R01232, EC 3.6.1.17). Catalysed by bis(5'-nucleosidyl)-tetraphosphatase: 117334180.
* 2-Oxosuccinamate <=> Oxaloacetate. 2-Oxosuccinamate + H2O <=> Oxaloacetate + Ammonia (R00348, EC 3.5.1.3). Catalysed by omega-amidase: 117339550.
* Acyl-[acyl-carrier protein] <=> trans-2,3-Dehydroacyl-[acyl-carrier protein]. Acyl-[acyl-carrier protein] + NADP+ <=> trans-2,3-Dehydroacyl-[acyl-carrier protein] + NADPH + H+ (R01404, EC 1.3.1.-). Catalysed by fatty acid synthase, animal type: 117332675, 117336733, 117338653; mitochondrial enoyl-[acyl-carrier protein] reductase / trans-2-enoyl-CoA reductase: 117328031.
* D-Xylose <=> D-Xylonolactone. D-Xylose + NADP+ <=> D-Xylonolactone + NADPH + H+ (R01430, EC 1.1.1.179). Catalysed by dihydrodiol dehydrogenase / D-xylose 1-dehydrogenase (NADP): 117339534.
* D-Xylose <=> Xylitol. Xylitol + NADP+ <=> D-Xylose + NADPH + H+ (R01431, EC 1.1.1.21). Catalysed by aldehyde reductase: 117339330, 117340092.
* D-Xylose <=> D-Xylulose (R01432, EC 5.3.1.5). Catalysed by xylose isomerase: 117325108.
* Cob(I)alamin <=> Cobamide coenzyme. ATP + Cob(I)alamin <=> Triphosphate + Cobamide coenzyme (R01492, EC 2.5.1.17). Catalysed by cob(I)alamin adenosyltransferase: 117332958.
* Deoxycytidine <=> dCMP. dCMP + H2O <=> Deoxycytidine + Orthophosphate (R01664, EC 3.1.3.5, 3.1.3.89). Catalysed by 5'-deoxynucleotidase: 117316112; 5'-nucleotidase: 117316900, 117326765, 117328124.
* Butanoic acid <=> Butanoyl-CoA. ATP + Butanoic acid + CoA <=> AMP + Diphosphate + Butanoyl-CoA (R01176, EC 6.2.1.2). Catalysed by medium-chain acyl-CoA synthetase: 117328029.
* Pyridoxal <=> Pyridoxamine. Pyridoxamine + H2O + Oxygen <=> Pyridoxal + Ammonia + Hydrogen peroxide (R01710, EC 1.4.3.5). Catalysed by pyridoxamine 5'-phosphate oxidase: 117344134.
* Pyridoxal <=> Pyridoxine. Pyridoxine + Oxygen <=> Pyridoxal + Hydrogen peroxide (R01711, EC 1.4.3.5). Catalysed by pyridoxamine 5'-phosphate oxidase: 117344134.
* (R)-S-Lactoylglutathione <=> (R)-Lactate. (R)-S-Lactoylglutathione + H2O <=> Glutathione + (R)-Lactate (R01736, EC 3.1.2.6). Catalysed by hydroxyacylglutathione hydrolase: 117343827.
* D-Sorbitol <=> alpha-D-Glucose. D-Sorbitol + NADP+ <=> alpha-D-Glucose + NADPH + H+ (R01787, EC 1.1.1.21). Catalysed by aldehyde reductase: 117339330, 117340092.
* D-Glucosamine <=> D-Glucosamine 6-phosphate. ATP + D-Glucosamine <=> ADP + D-Glucosamine 6-phosphate (R01961, EC 2.7.1.1). Catalysed by hexokinase: 117328210, 117340041, 117340099.
* Histamine <=> Imidazole-4-acetaldehyde. Histamine + Oxygen + H2O <=> Imidazole-4-acetaldehyde + Ammonia + Hydrogen peroxide (R02150, EC 1.4.3.22). Catalysed by diamine oxidase: 117334905, 117339064.
* Imidazole-4-acetaldehyde <=> Imidazole-4-acetate. Imidazole-4-acetaldehyde + NAD+ + H2O <=> Imidazole-4-acetate + NADH + H+ (R04065, EC 1.2.1.3). Catalysed by aldehyde dehydrogenase (NAD+): 117327235, 117334091, 117334230, 117334317, 117335473, 117342292; aldehyde dehydrogenase family 9 member A1: 117344030; aldehyde dehydrogenase family 7 member A1: 117333852.
* N-Methylhistamine <=> Methylimidazole acetaldehyde. N-Methylhistamine + H2O + Oxygen <=> Methylimidazole acetaldehyde + Ammonia + Hydrogen peroxide (R04674, EC 1.4.3.22, 1.4.3.4). Catalysed by monoamine oxidase: 117315218, 117315592, 117342094; diamine oxidase: 117334905, 117339064.
* 5alpha-Pregnane-3,20-dione <=> Progesterone. 5alpha-Pregnane-3,20-dione + NADP+ <=> Progesterone + NADPH + H+ (R02208, EC 1.3.1.22). Catalysed by 3-oxo-5-alpha-steroid 4-dehydrogenase 1: 117323368, 117327174; 3-oxo-5-alpha-steroid 4-dehydrogenase 3 / polyprenol reductase: 117329650.
* Prostaglandin H2 <=> Prostaglandin G2. Prostaglandin H2 + Acceptor + H2O <=> Prostaglandin G2 + Reduced acceptor (R00073, EC 1.14.99.1). Catalysed by prostaglandin-endoperoxide synthase 2: 117321998.
* Prostaglandin G2 <=> Arachidonate. Arachidonate + 2 Oxygen <=> Prostaglandin G2 (R01590, EC 1.14.99.1). Catalysed by prostaglandin-endoperoxide synthase 2: 117321998.
* Arachidonate <=> Phosphatidylcholine. Phosphatidylcholine + H2O <=> 1-Acyl-sn-glycero-3-phosphocholine + Arachidonate (R01317, EC 3.1.1.4). Catalysed by secretory phospholipase A2: 117320326, 117326868, 117332499, 117333057, 117333382, 117337071, 117337410, 117337751, 117341706, 117342478, 117342907, 117343981, 117345037; phospholipase B1, membrane-associated: 117344102; cytosolic phospholipase A2: 117321997; calcium-independent phospholipase A2: 117325741; HRAS-like suppressor 3: 117319236, 117319255.
* 12(S)-HPETE <=> Hepoxilin A3 (R07039, EC 5.4.4.7). Catalysed by hydroperoxy icosatetraenoate dehydratase/isomerase: 117321221.
* 12(S)-HPETE <=> Hepoxilin B3 (R07040, EC 5.4.4.7). Catalysed by hydroperoxy icosatetraenoate dehydratase/isomerase: 117321221.
* Prostaglandin D2 <=> Prostaglandin H2. Prostaglandin H2 <=> Prostaglandin D2 (R02266, EC 5.3.99.2). Catalysed by prostaglandin-H2 D-isomerase / glutathione transferase: 117330464, 117331625, 117331626, 117331629, 117331630, 117331631, 117331632, 117337287, 117337288, 117338211.
* Thromboxane A2 <=> Prostaglandin H2. Prostaglandin H2 <=> Thromboxane A2 (R02268, EC 5.3.99.5). Catalysed by thromboxane-A synthase: 117329029.
* Nicotinamide-beta-riboside <=> Nicotinamide. Nicotinamide-beta-riboside + Orthophosphate <=> Nicotinamide + alpha-D-Ribose 1-phosphate (R02294, EC 2.4.2.1). Catalysed by purine-nucleoside phosphorylase: 117337305.
* Nicotinamide-beta-riboside <=> Nicotinamide D-ribonucleotide. Nicotinamide D-ribonucleotide + H2O <=> Nicotinamide-beta-riboside + Orthophosphate (R02323, EC 3.1.3.5). Catalysed by 5'-nucleotidase: 117316900, 117326765, 117328124.
* Nicotinamide D-ribonucleotide <=> NAD+. NAD+ + H2O <=> AMP + Nicotinamide D-ribonucleotide (R00103, EC 3.6.1.22). Catalysed by NAD+ diphosphatase: 117320057, 117333972, 117334605.
* Nicotinamide D-ribonucleotide <=> Nicotinamide. Nicotinamide D-ribonucleotide + Diphosphate <=> Nicotinamide + 5-Phospho-alpha-D-ribose 1-diphosphate (R01271, EC 2.4.2.12). Catalysed by nicotinamide phosphoribosyltransferase: 117330330.
* Nicotinamide-beta-riboside <=> Nicotinamide D-ribonucleotide. ATP + Nicotinamide-beta-riboside <=> ADP + Nicotinamide D-ribonucleotide (R02324, EC 2.7.1.22). Catalysed by nicotinamide/nicotinate riboside kinase: 117334814.
* Bilirubin <=> Bilirubin beta-diglucuronide. 2 UDP-glucuronate + Bilirubin <=> 2 UDP + Bilirubin beta-diglucuronide (R02389, EC 2.4.1.17). Catalysed by glucuronosyltransferase: 117314671, 117324291.
* Bilirubin <=> Biliverdin. Bilirubin + NAD+ <=> Biliverdin + NADH + H+ (R02391, EC 1.3.1.24). Catalysed by biliverdin reductase: 117327562.
* Bilirubin <=> Biliverdin. Bilirubin + NADP+ <=> Biliverdin + NADPH + H+ (R02393, EC 1.3.1.24). Catalysed by biliverdin reductase: 117327562.
* L-Rhamnonate <=> 2-Dehydro-3-deoxy-L-rhamnonate. L-Rhamnonate <=> 2-Dehydro-3-deoxy-L-rhamnonate + H2O (R03774, EC 4.2.1.90). Catalysed by L-rhamnonate dehydratase: 117329670.
* Cysteamine <=> Hypotaurine. Cysteamine + Oxygen <=> Hypotaurine (R02467, EC 1.13.11.19). Catalysed by cysteamine dioxygenase: 117339918.
* Deoxycytidine <=> Deoxyuridine. Deoxycytidine + H2O <=> Deoxyuridine + Ammonia (R02485, EC 3.5.4.5). Catalysed by cytidine deaminase: 117314826.
* Deoxyuridine <=> dUMP. ATP + Deoxyuridine <=> ADP + dUMP (R02099, EC 2.7.1.21). Catalysed by thymidine kinase: 117314812.
* Deoxyuridine <=> dUMP. dUMP + H2O <=> Deoxyuridine + Orthophosphate (R02102, EC 3.1.3.5, 3.1.3.89). Catalysed by 5'-deoxynucleotidase: 117316112; 5'-nucleotidase: 117316900, 117326765, 117328124.
* Deoxyuridine <=> Uracil. Deoxyuridine + Orthophosphate <=> Uracil + 2-Deoxy-D-ribose 1-phosphate (R02484, EC 2.4.2.1). Catalysed by purine-nucleoside phosphorylase: 117337305.
* (R)-Lactaldehyde <=> Methylglyoxal. (R)-Lactaldehyde + NAD+ <=> Methylglyoxal + NADH + H+ (R02527, EC 1.1.1.79). Catalysed by glyoxylate/hydroxypyruvate reductase: 117314815, 117314816, 117317850, 117329065, 117329126, 117329127.
* (R)-S-Lactoylglutathione <=> Methylglyoxal. (R)-S-Lactoylglutathione <=> Glutathione + Methylglyoxal (R02530, EC 4.4.1.5). Catalysed by lactoylglutathione lyase: 117324101.
* Prostaglandin F2alpha <=> Prostaglandin E2. Prostaglandin F2alpha + NADP+ <=> Prostaglandin E2 + NADPH + H+ (R02581, EC 1.1.1.184, 1.1.1.189). Catalysed by carbonyl reductase 1: 117329379, 117329504, 117329572, 117329574, 117329575, 117336322.
* Prostaglandin E2 <=> Prostaglandin H2. Prostaglandin H2 <=> Prostaglandin E2 (R02265, EC 5.3.99.3). Catalysed by microsomal prostaglandin-E synthase 2: 117328204.
* N-Trimethyl-2-aminoethylphosphonate <=> CMP-N-trimethyl-2-aminoethylphosphonate. CTP + N-Trimethyl-2-aminoethylphosphonate <=> Diphosphate + CMP-N-trimethyl-2-aminoethylphosphonate (R02590, EC 2.7.7.15). Catalysed by choline-phosphate cytidylyltransferase: 117342570.
* CMP-N-trimethyl-2-aminoethylphosphonate <=> Diacylglyceryl-N-trimethyl-2-aminoethylphosphonate. CMP-N-trimethyl-2-aminoethylphosphonate + 1,2-Diacyl-sn-glycerol <=> CMP + Diacylglyceryl-N-trimethyl-2-aminoethylphosphonate (R04922, EC 2.7.8.2). Catalysed by choline/ethanolamine phosphotransferase: 117335545.
* beta-D-Fructose 2,6-bisphosphate <=> beta-D-Fructose 6-phosphate. beta-D-Fructose 2,6-bisphosphate + H2O <=> beta-D-Fructose 6-phosphate + Orthophosphate (R02731, EC 3.1.3.46). Catalysed by fructose-2,6-bisphosphatase: 117327544.
* beta-D-Fructose 6-phosphate <=> alpha-D-Glucose 6-phosphate. alpha-D-Glucose 6-phosphate <=> beta-D-Fructose 6-phosphate (R02740, EC 5.3.1.9). Catalysed by glucose-6-phosphate isomerase: 117338642.
* 2-Deoxy-D-ribose 1-phosphate <=> 2-Deoxy-D-ribose 5-phosphate (R02749, EC 5.4.2.7). Catalysed by phosphoglucomutase / phosphopentomutase: 117329781.
* 2-Deoxy-D-ribose 5-phosphate <=> D-Glyceraldehyde 3-phosphate. 2-Deoxy-D-ribose 5-phosphate <=> D-Glyceraldehyde 3-phosphate + Acetaldehyde (R01066, EC 4.1.2.4). Catalysed by deoxyribose-phosphate aldolase: 117327416.
* 2-Deoxy-D-ribose 5-phosphate <=> Deoxyribose. 2-Deoxy-D-ribose 5-phosphate + ADP <=> Deoxyribose + ATP (R02750, EC 2.7.1.15). Catalysed by ribokinase: 117322870.
* (3R)-3-Hydroxyacyl-[acyl-carrier protein] <=> trans-2,3-Dehydroacyl-[acyl-carrier protein]. (3R)-3-Hydroxyacyl-[acyl-carrier protein] <=> trans-2,3-Dehydroacyl-[acyl-carrier protein] + H2O (R10208, EC 4.2.1.-). Catalysed by 3-hydroxyacyl-thioester dehydratase, animal type: 117323513.
* P1,P4-Bis(5'-xanthosyl) tetraphosphate <=> XTP. P1,P4-Bis(5'-xanthosyl) tetraphosphate + H2O <=> XTP + Xanthosine 5'-phosphate (R02805, EC 3.6.1.17). Catalysed by bis(5'-nucleosidyl)-tetraphosphatase: 117334180.
* XTP <=> Xanthosine 5'-phosphate. XTP + H2O <=> Xanthosine 5'-phosphate + Diphosphate (R02720, EC 3.6.1.66). Catalysed by XTP/dITP diphosphohydrolase: 117326281.
* 5-Hydroxyindoleacetaldehyde <=> Serotonin. Serotonin + H2O + Oxygen <=> 5-Hydroxyindoleacetaldehyde + Ammonia + Hydrogen peroxide (R02908, EC 1.4.3.4). Catalysed by monoamine oxidase: 117315218, 117315592, 117342094.
* Pantetheine <=> Pantetheine 4'-phosphate. ATP + Pantetheine <=> ADP + Pantetheine 4'-phosphate (R02971, EC 2.7.1.33). Catalysed by type II pantothenate kinase: 117339965.
* Leukotriene B4 <=> Leukotriene A4. Leukotriene A4 + H2O <=> Leukotriene B4 (R03057, EC 3.3.2.6). Catalysed by leukotriene-A4 hydrolase: 117330348.
* Leukotriene A4 <=> 5(S)-HPETE. 5(S)-HPETE <=> Leukotriene A4 + H2O (R03058, EC 1.13.11.34). Catalysed by arachidonate 5-lipoxygenase: 117322747, 117324142, 117329167, 117329377, 117329378, 117329966.
* 5(S)-HPETE <=> Arachidonate. Arachidonate + Oxygen <=> 5(S)-HPETE (R01595, EC 1.13.11.34). Catalysed by arachidonate 5-lipoxygenase: 117322747, 117324142, 117329167, 117329377, 117329378, 117329966.
* 5(S)-HPETE <=> 5(S)-HETE. 2 Glutathione + 5(S)-HPETE <=> Glutathione disulfide + 5(S)-HETE + H2O (R07034, EC 1.11.1.12). Catalysed by phospholipid-hydroperoxide glutathione peroxidase: 117325643.
* 4-Trimethylammoniobutanal <=> 4-Trimethylammoniobutanoate. 4-Trimethylammoniobutanal + NAD+ + H2O <=> 4-Trimethylammoniobutanoate + NADH + H+ (R03283, EC 1.2.1.3, 1.2.1.47). Catalysed by aldehyde dehydrogenase (NAD+): 117327235, 117334091, 117334230, 117334317, 117335473, 117342292; aldehyde dehydrogenase family 9 member A1: 117344030; aldehyde dehydrogenase family 7 member A1: 117333852.
* Protein lysine <=> Procollagen 5-hydroxy-L-lysine. Protein lysine + 2-Oxoglutarate + Oxygen <=> Procollagen 5-hydroxy-L-lysine + Succinate + CO2 (R03376, EC 1.14.11.4). Catalysed by lysyl hydroxylase/galactosyltransferase/glucosyltransferase: 117344468.
* Procollagen 5-hydroxy-L-lysine <=> 5-(D-Galactosyloxy)-L-lysine-procollagen. UDP-alpha-D-galactose + Procollagen 5-hydroxy-L-lysine <=> UDP + 5-(D-Galactosyloxy)-L-lysine-procollagen (R03380, EC 2.4.1.50). Catalysed by collagen beta-1,O-galactosyltransferase: 117321989; lysyl hydroxylase/galactosyltransferase/glucosyltransferase: 117344468.
* N6,N6,N6-Trimethyl-L-lysine <=> (3S)-3-Hydroxy-N6,N6,N6-trimethyl-L-lysine. N6,N6,N6-Trimethyl-L-lysine + 2-Oxoglutarate + Oxygen <=> (3S)-3-Hydroxy-N6,N6,N6-trimethyl-L-lysine + Succinate + CO2 (R03451, EC 1.14.11.8). Catalysed by trimethyllysine dioxygenase: 117342502.
* 1D-myo-Inositol 3,4,5,6-tetrakisphosphate <=> 1D-myo-Inositol 1,3,4,5,6-pentakisphosphate. ATP + 1D-myo-Inositol 3,4,5,6-tetrakisphosphate <=> ADP + 1D-myo-Inositol 1,3,4,5,6-pentakisphosphate (R03479, EC 2.7.1.134). Catalysed by inositol-1,3,4-trisphosphate 5/6-kinase / inositol-tetrakisphosphate 1-kinase: 117323184.
* Phylloquinone <=> Vitamin K1 epoxide. Phylloquinone + Oxidized dithiothreitol + H2O <=> Vitamin K1 epoxide + Dithiothreitol (R03511, EC 1.17.4.4). Catalysed by vitamin-K-epoxide reductase (warfarin-sensitive): 117333684.
* 2-Hydroxyglutarate <=> 2-Oxoglutarate. 2-Hydroxyglutarate + FAD <=> 2-Oxoglutarate + FADH2 (R03534, EC 1.1.99.2). Catalysed by 2-hydroxyglutarate dehydrogenase: 117323620.
* Carbamate <=> Carbamoyl phosphate. ATP + Carbamate <=> ADP + Carbamoyl phosphate (R01395, EC 6.3.5.5). Catalysed by carbamoyl-phosphate synthase / aspartate carbamoyltransferase / dihydroorotase: 117344715.
* L-Selenocysteine <=> L-Alanine + Hydrogen selenide. L-Selenocysteine + Reduced acceptor <=> Hydrogen selenide + L-Alanine + Acceptor (R03599, EC 4.4.1.16). Catalysed by selenocysteine lyase: 117314840.
* Hydrogen selenide <=> Selenophosphoric acid. ATP + Hydrogen selenide + H2O <=> AMP + Selenophosphoric acid + Orthophosphate (R03595, EC 2.7.9.3). Catalysed by selenide, water dikinase: 117331936.
* Selenophosphoric acid <=> L-Selenocysteinyl-tRNA(Sec). O-Phosphoseryl-tRNA(Sec) + Selenophosphoric acid + H2O <=> L-Selenocysteinyl-tRNA(Sec) + 2 Orthophosphate (R08224, EC 2.9.1.2). Catalysed by O-phospho-L-seryl-tRNASec:L-selenocysteinyl-tRNA synthase: 117339385.
* Linoleate <=> Phosphatidylcholine. Phosphatidylcholine + H2O <=> 1-Acyl-sn-glycero-3-phosphocholine + Linoleate (R07064, EC 3.1.1.4). Catalysed by secretory phospholipase A2: 117320326, 117326868, 117332499, 117333057, 117333382, 117337071, 117337410, 117337751, 117341706, 117342478, 117342907, 117343981, 117345037; phospholipase B1, membrane-associated: 117344102; cytosolic phospholipase A2: 117321997; calcium-independent phospholipase A2: 117325741; HRAS-like suppressor 3: 117319236, 117319255.
* Glutaminyl-tRNA <=> L-Glutamine. ATP + L-Glutamine + tRNA(Gln) <=> AMP + Diphosphate + Glutaminyl-tRNA (R03652, EC 6.1.1.18). Catalysed by glutaminyl-tRNA synthetase: 117331831.
* 2-Dehydro-3-deoxy-L-fuconate <=> L-Fuconate. L-Fuconate <=> 2-Dehydro-3-deoxy-L-fuconate + H2O (R03688, EC 4.2.1.68). Catalysed by L-fuconate dehydratase: 117325309.
* Aminoacetone <=> Methylglyoxal. Aminoacetone + H2O + Oxygen <=> Methylglyoxal + Ammonia + Hydrogen peroxide (R02529, EC 1.4.3.21, 1.4.3.4). Catalysed by monoamine oxidase: 117315218, 117315592, 117342094; primary-amine oxidase: 117328106.
* Linoleoyl-CoA <=> gamma-Linolenoyl-CoA. Linoleoyl-CoA + 2 Ferrocytochrome b5 + Oxygen + 2 H+ <=> gamma-Linolenoyl-CoA + 2 Ferricytochrome b5 + 2 H2O (R03814, EC 1.14.19.3). Catalysed by acyl-CoA 6-desaturase (Delta-6 desaturase): 117317607, 117317694.
* Tryparedoxin <=> Tryparedoxin disulfide. 2'-Deoxyribonucleoside diphosphate + Tryparedoxin disulfide + H2O <=> Ribonucleoside diphosphate + Tryparedoxin (R08363, EC 1.17.4.1). Catalysed by ribonucleoside-diphosphate reductase subunit M1: 117329071; ribonucleoside-diphosphate reductase subunit M2: 117325265, 117336835.
* Protein lysine <=> Protein N6-methyl-L-lysine. Protein lysine + S-Adenosyl-L-methionine <=> Protein N6-methyl-L-lysine + S-Adenosyl-L-homocysteine (R03875, EC 2.1.1.354, 2.1.1.355, 2.1.1.356, 2.1.1.357, 2.1.1.359, 2.1.1.360, 2.1.1.361, 2.1.1.367, 2.1.1.60). Catalysed by [histone H3]-lysine9 N-methyltransferase (ecotropic virus integration site 1 protein): 117344918; [histone H3]-lysine4 N-trimethyltransferase ASH1L: 117334632; [histone H3]-lysine4 N-trimethyltransferase MLL1: 117340710; [histone H3]-lysine4 N-trimethyltransferase MLL3: 117322279; [histone H3]-lysine4 N-trimethyltransferase MLL5: 117330757; [histone H3]-lysine9 N-trimethyltransferase SUV39H: 117331653; [histone H3]-lysine9 N-trimethyltransferase EHMT: 117321879; [histone H3]-lysine4 N-trimethyltransferase SETD1: 117333220; [histone H3]-lysine36 N-trimethyltransferase: 117317293; [histone H3]-lysine36 N-dimethyltransferase NSD2: 117339110; [histone H3]-lysine4/36 N-trimethyltransferase SMYD: 117317287; [histone H3]-lysine79 N-trimethyltransferase: 117325477; [histone H4]-lysine20 N-methyltransferase SETD8: 117333146; [histone H3]-lysine27 N-trimethyltransferase EZH2: 117318179; [histone H3]-lysine36 N-dimethyltransferase SETMAR: 117330568; calmodulin-lysine N-methyltransferase: 117323367; [histone H3]-lysine4 N-trimethyltransferase PRDM7/9: 117315701.
* Protein N6-methyl-L-lysine <=> Protein N6,N6-dimethyl-L-lysine. S-Adenosyl-L-methionine + Protein N6-methyl-L-lysine <=> S-Adenosyl-L-homocysteine + Protein N6,N6-dimethyl-L-lysine (R04866, EC 2.1.1.354, 2.1.1.355, 2.1.1.356, 2.1.1.357, 2.1.1.359, 2.1.1.360, 2.1.1.362, 2.1.1.60). Catalysed by [histone H3]-lysine4 N-trimethyltransferase ASH1L: 117334632; [histone H3]-lysine4 N-trimethyltransferase MLL1: 117340710; [histone H3]-lysine4 N-trimethyltransferase MLL3: 117322279; [histone H3]-lysine4 N-trimethyltransferase MLL5: 117330757; [histone H3]-lysine9 N-trimethyltransferase SUV39H: 117331653; [histone H3]-lysine9 N-trimethyltransferase EHMT: 117321879; [histone H3]-lysine4 N-trimethyltransferase SETD1: 117333220; [histone H3]-lysine36 N-trimethyltransferase: 117317293; [histone H3]-lysine36 N-dimethyltransferase NSD2: 117339110; [histone H3]-lysine4/36 N-trimethyltransferase SMYD: 117317287; [histone H3]-lysine79 N-trimethyltransferase: 117325477; [histone H4]-N-methyl-L-lysine20 N-methyltransferase: 117335663; [histone H3]-lysine27 N-trimethyltransferase EZH2: 117318179; [histone H3]-lysine36 N-dimethyltransferase SETMAR: 117330568; calmodulin-lysine N-methyltransferase: 117323367; [histone H3]-lysine4 N-trimethyltransferase PRDM7/9: 117315701.
* Protein N6,N6-dimethyl-L-lysine <=> Protein N6,N6,N6-trimethyl-L-lysine. S-Adenosyl-L-methionine + Protein N6,N6-dimethyl-L-lysine <=> S-Adenosyl-L-homocysteine + Protein N6,N6,N6-trimethyl-L-lysine (R04867, EC 2.1.1.354, 2.1.1.355, 2.1.1.356, 2.1.1.359, 2.1.1.360, 2.1.1.366, 2.1.1.60). Catalysed by [histone H3]-lysine4 N-trimethyltransferase ASH1L: 117334632; [histone H3]-lysine4 N-trimethyltransferase MLL1: 117340710; [histone H3]-lysine4 N-trimethyltransferase MLL3: 117322279; [histone H3]-lysine4 N-trimethyltransferase MLL5: 117330757; [histone H3]-lysine9 N-trimethyltransferase SUV39H: 117331653; [histone H3]-lysine9 N-trimethyltransferase EHMT: 117321879; [histone H3]-N6,N6-dimethyl-lysine9 N-methyltransferase: 117335866; [histone H3]-lysine4 N-trimethyltransferase SETD1: 117333220; [histone H3]-lysine36 N-trimethyltransferase: 117317293; [histone H3]-lysine36 N-dimethyltransferase NSD2: 117339110; [histone H3]-lysine4/36 N-trimethyltransferase SMYD: 117317287; [histone H3]-lysine79 N-trimethyltransferase: 117325477; [histone H3]-lysine27 N-trimethyltransferase EZH2: 117318179; calmodulin-lysine N-methyltransferase: 117323367; [histone H3]-lysine4 N-trimethyltransferase PRDM7/9: 117315701.
* Glutaminyl-tRNA <=> L-Glutamyl-tRNA(Gln). Glutaminyl-tRNA + L-Glutamate + Orthophosphate + ADP <=> L-Glutamyl-tRNA(Gln) + L-Glutamine + ATP + H2O (R03905, EC 6.3.5.7). Catalysed by aspartyl-tRNA(Asn)/glutamyl-tRNA(Gln) amidotransferase subunit A: 117327336; aspartyl-tRNA(Asn)/glutamyl-tRNA(Gln) amidotransferase subunit B: 117328894; aspartyl-tRNA(Asn)/glutamyl-tRNA(Gln) amidotransferase subunit C: 117332873.
* 3-Hydroxyisovaleryl-CoA <=> 3-Methylcrotonyl-CoA. 3-Hydroxyisovaleryl-CoA <=> 3-Methylcrotonyl-CoA + H2O (R04137, EC 4.2.1.17). Catalysed by enoyl-CoA hydratase: 117332643; enoyl-CoA hydratase / 3-hydroxyacyl-CoA dehydrogenase / 3,2-trans-enoyl-CoA isomerase: 117343813.
* 2-Acyl-1-alkyl-sn-glycero-3-phosphate <=> 1-Alkyl-2-acylglycerol. 2-Acyl-1-alkyl-sn-glycero-3-phosphate + H2O <=> 1-Alkyl-2-acylglycerol + Orthophosphate (R04162, EC 3.1.3.4). Catalysed by phospholipid phosphatase: 117326176.
* Globoside <=> alpha-D-Galactosyl-(1->4)-beta-D-galactosyl-(1->4)-beta-D-glucosyl-(1<->1)-ceramide. alpha-D-Galactosyl-(1->4)-beta-D-galactosyl-(1->4)-beta-D-glucosyl-(1<->1)-ceramide + N-Acetyl-D-galactosamine <=> Globoside + H2O (R04184, EC 3.2.1.52). Catalysed by hexosaminidase: 117336039, 117336409, 117338139, 117338530.
* (2S,3S)-3-Hydroxy-2-methylbutanoyl-CoA <=> 2-Methylacetoacetyl-CoA. (2S,3S)-3-Hydroxy-2-methylbutanoyl-CoA + NAD+ <=> 2-Methylacetoacetyl-CoA + NADH + H+ (R04203, EC 1.1.1.178, 1.1.1.35). Catalysed by 3-hydroxyacyl-CoA dehydrogenase: 117331315; enoyl-CoA hydratase / 3-hydroxyacyl-CoA dehydrogenase / 3,2-trans-enoyl-CoA isomerase: 117343813; 3-hydroxyacyl-CoA dehydrogenase / 3-hydroxy-2-methylbutyryl-CoA dehydrogenase: 117330948.
* (2S,3S)-3-Hydroxy-2-methylbutanoyl-CoA <=> 2-Methylbut-2-enoyl-CoA. (2S,3S)-3-Hydroxy-2-methylbutanoyl-CoA <=> 2-Methylbut-2-enoyl-CoA + H2O (R04204, EC 4.2.1.17). Catalysed by enoyl-CoA hydratase: 117332643; enoyl-CoA hydratase / 3-hydroxyacyl-CoA dehydrogenase / 3,2-trans-enoyl-CoA isomerase: 117343813.
* 2-Methylbut-2-enoyl-CoA <=> (S)-2-Methylbutanoyl-CoA. (S)-2-Methylbutanoyl-CoA + Acceptor <=> 2-Methylbut-2-enoyl-CoA + Reduced acceptor (R03172, EC 1.3.8.1, 1.3.8.5, 1.3.8.7). Catalysed by butyryl-CoA dehydrogenase: 117332849; acyl-CoA dehydrogenase: 117321849; short-chain 2-methylacyl-CoA dehydrogenase: 117320595.
* 2-Aminoethylphosphonate <=> CMP-2-aminoethylphosphonate. CTP + 2-Aminoethylphosphonate <=> Diphosphate + CMP-2-aminoethylphosphonate (R04247, EC 2.7.7.14). Catalysed by ethanolamine-phosphate cytidylyltransferase: 117331278.
* CMP-2-aminoethylphosphonate <=> Diacylglyceryl-2-aminoethylphosphonate. CMP-2-aminoethylphosphonate + 1,2-Diacyl-sn-glycerol <=> CMP + Diacylglyceryl-2-aminoethylphosphonate (R04920, EC 2.7.8.1). Catalysed by ethanolaminephosphotransferase: 117324952; choline/ethanolamine phosphotransferase: 117335545.
* trans-3-Hydroxy-L-proline <=> 1-Pyrroline-2-carboxylate. trans-3-Hydroxy-L-proline <=> 1-Pyrroline-2-carboxylate + H2O (R04374, EC 4.2.1.77). Catalysed by trans-L-3-hydroxyproline dehydratase: 117323496, 117323497.

The pathway described above: Metabolic pathways - Pecten maximus (king scallop)
KEGG pathway pmax01100
